Tyrosine, Tryptophan, and Phenylalanine Metabolism in Listeria monocytogenes EGD-e
Subsystem of No description (dengxiao01/model_contorl), a genome-scale metabolic model of Listeria monocytogenes EGD-e. It holds 6 reactions and 6 genes.
The model file names no subsystems; reactions are grouped by the subsystem or pathway that their identifiers have in BiGG, VMH, KEGG or MetaCyc, so a group may be only a fragment of its pathway.

1. mnxr104378, EC 1.1.1.25, 1.1.1.282
   H(+) + 3-dehydroshikimate + NADPH <=> NADP(+) + shikimate  (generic compartment 1)
   Genes: aroE;lmo0490

2. mnxr145290, EC 4.1.1.48
   CO2 + (1S,2R)-1-C-(indol-3-yl)glycerol 3-phosphate + H2O <=> 1-(2-carboxyphenylamino)-1-deoxy-D-ribulose 5-phosphate + H(+)  (generic compartment 1)
   Genes: trpC;lmo1630

3. mnxr153354, EC 4.2.3.4
   7-phospho-2-dehydro-3-deoxy-D-arabino-heptonate <=> 3-dehydroquinate + phosphate  (generic compartment 1)
   Genes: aroB;lmo1927

4. mnxr153359, EC 4.2.1.10
   3-dehydroshikimate + H2O <=> 3-dehydroquinate  (generic compartment 1)
   Genes: aroD;lmo0491

5. mnxr190678, EC 2.4.2.18
   5-phospho-alpha-D-ribose 1-diphosphate + anthranilate <=> diphosphate + N-(5-phospho-beta-D-ribosyl)anthranilate  (generic compartment 1)
   Genes: trpD;lmo1631

6. mnxr96709, EC 4.2.3.5
   5-O-(1-carboxyvinyl)-3-phosphoshikimate <=> chorismate + phosphate  (generic compartment 1)
   Genes: aroC;aroF;lmo1928